One subsystem of Generated by homology with MetaCyc database (JunGeng/Microbiota-D3), a genome-scale metabolic model of Streptococcus mutans UA159: 3 reactions and 3 genes.

1. acetate kinase, EC 2.7.2.1
   acetate + ATP <=> acetyl phosphate + ADP  (system)
   Genes: NP_722277.1

2. phosphate acetyltransferase;phosphotransacetylase, EC 2.3.1.8
   acetyl-CoA + phosphate <=> acetyl phosphate + CoA  (system)
   Genes: NP_721436.1

3. pyruvate dehydrogenase
   CoA + NAD+ + pyruvate => acetyl-CoA + CO2 + NADH  (system)
   Genes: NP_720601.1

Subsystem: pyruvate fermentation to acetate II